bin13.mdl (vicru93/Community-scale-metabolic-modelling-in-AD): Transport, extracellular
Organism: an organism or community that the file does not name
10 reactions and 23 genes.
The model file names no subsystems; reactions are grouped by the subsystem or pathway that their identifiers have in BiGG, VMH, KEGG or MetaCyc, so a group may be only a fragment of its pathway.

- Succinate [extracellular space] + H+ [extracellular space] <-> Succinate [cytosol] + H+ [cytosol]. Transport of succinate, extracellular (EC 2.A.56.-.-), encoded by bin13.fa_assembly.RAST.CDS.1196_mRNA and bin13.fa_assembly.RAST.CDS.1196 and bin13.fa_assembly.RAST.CDS.538_mRNA and bin13.fa_assembly.RAST.CDS.538.
- H+ [extracellular space] + K+ [extracellular space] <-> H+ [cytosol] + K+ [cytosol]. potassium irreversible transport via proton symporter (EC 2.A.37.-.-), encoded by (bin13.fa_assembly.RAST.CDS.1270 and bin13.fa_assembly.RAST.CDS.1270_mRNA and bin13.fa_assembly.RAST.CDS.429 and bin13.fa_assembly.RAST.CDS.429_mRNA) or (bin13.fa_assembly.RAST.CDS.428 and bin13.fa_assembly.RAST.CDS.428_mRNA).
- L-Aspartate [extracellular space] + H+ [extracellular space] <-> L-Aspartate [cytosol] + H+ [cytosol]. Aspartate-H+ symport, encoded by bin13.fa_assembly.RAST.CDS.1540.
- H2O [cytosol] + ATP [cytosol] + Co2+ [extracellular space] -> ADP [cytosol] + Phosphate [cytosol] + H+ [cytosol] + Co2+ [cytosol]. Cobalt-ABC transport, encoded by bin13.fa_assembly.RAST.CDS.2246 and bin13.fa_assembly.RAST.CDS.2246_mRNA and bin13.fa_assembly.RAST.CDS.2248_mRNA and bin13.fa_assembly.RAST.CDS.2247 and bin13.fa_assembly.RAST.CDS.2249 and bin13.fa_assembly.RAST.CDS.2249_mRNA and bin13.fa_assembly.RAST.CDS.2247_mRNA and bin13.fa_assembly.RAST.CDS.2248.
- Glycine [extracellular space] + Na+ [extracellular space] <-> Glycine [cytosol] + Na+ [cytosol]. glycine transport in via sodium symport (periplasm), encoded by bin13.fa_assembly.RAST.CDS.1933_mRNA and bin13.fa_assembly.RAST.CDS.1933 and bin13.fa_assembly.RAST.CDS.1584_mRNA and bin13.fa_assembly.RAST.CDS.1584.
- Pyruvate [extracellular space] + H+ [extracellular space] <-> Pyruvate [cytosol] + H+ [cytosol]. pyruvate reversible transport via proton symport, no gene assigned.
- Acetate [extracellular space] + H+ [extracellular space] <-> Acetate [cytosol] + H+ [cytosol]. acetate reversible transport via proton symport (EC 2.A.1.13.-), no gene assigned.
- Sulfite [cytosol] <-> Sulfite [extracellular space]. sulfite transport via diffusion (extracellular to periplasm), no gene assigned.
- H+ [extracellular space] + Thiamin [extracellular space] -> H+ [cytosol] + Thiamin [cytosol]. Thiamine transporter, no gene assigned.
- NADP [extracellular space] -> NADP [cytosol]. NADP transporter, no gene assigned.